One subsystem of L_lactis_NZ9000 (DriesClose/Validation-PaRMMoSaHN), a genome-scale metabolic model of an organism or community that the file does not name: 15 reactions and 7 genes.

- H2O + CELB => 2 beta-D-Glucose in the cytosol. cellobiose glucohydrolase (EC 3.2.1.21), encoded by KDHFCO_01005 or KDHFCO_02295 or KDHFCO_03965 or KDHFCO_05495 or KDHFCO_07585 or KDHFCO_07590 or KDHFCO_09030.
- H2O + CELB => 2 D-Glucose in the cytosol. cellobiose glucohydrolase (EC 3.2.1.21), encoded by KDHFCO_01005 or KDHFCO_02295 or KDHFCO_03965 or KDHFCO_05495 or KDHFCO_07585 or KDHFCO_07590 or KDHFCO_09030.
- H2O + alpha-Methyl-D-glucoside <=> D-Glucose + Methanol in the cytosol. beta-glucosidase (methyl-alpha-D-glucoside) (EC 3.2.1.21), encoded by KDHFCO_01005 or KDHFCO_02295 or KDHFCO_03965 or KDHFCO_05495 or KDHFCO_07585 or KDHFCO_07590 or KDHFCO_09030.
- H2O + beta-Methylglucoside <=> D-Glucose + Methanol in the cytosol. beta-glucosidase (EC 3.2.1.21), encoded by KDHFCO_01005 or KDHFCO_02295 or KDHFCO_03965 or KDHFCO_05495 or KDHFCO_07585 or KDHFCO_07590 or KDHFCO_09030.
- H2O + beta-D-Glucosyl-2-coumarinate => D-Glucose + 2-Coumarinate in the cytosol. beta-D-Glucosyl-2-coumarinate glucohydrolase (EC 3.2.1.21), encoded by KDHFCO_01005 or KDHFCO_02295 or KDHFCO_03965 or KDHFCO_05495 or KDHFCO_07585 or KDHFCO_07590 or KDHFCO_09030.
- H2O + D-Glucoside => D-Glucose + ROH in the cytosol. D-Glucoside glucohydrolase (EC 3.2.1.21), encoded by KDHFCO_01005 or KDHFCO_02295 or KDHFCO_03965 or KDHFCO_05495 or KDHFCO_07585 or KDHFCO_07590 or KDHFCO_09030.
- H2O + Cyanoglycoside => D-Glucose + Cyanohydrin in the cytosol. Cyanoglycoside glucohydrolase (EC 3.2.1.21), encoded by KDHFCO_01005 or KDHFCO_02295 or KDHFCO_03965 or KDHFCO_05495 or KDHFCO_07585 or KDHFCO_07590 or KDHFCO_09030.
- H2O + beta-Cellobiose => 2 beta-D-Glucose in the cytosol. cellobiose glucohydrolase (EC 3.2.1.21), encoded by KDHFCO_01005 or KDHFCO_02295 or KDHFCO_03965 or KDHFCO_05495 or KDHFCO_07585 or KDHFCO_07590 or KDHFCO_09030.
- H2O + alpha-Cellobiose => 2 ALPHA-D-GLUCOSE in the cytosol. cellobiose glucohydrolase (EC 3.2.1.21), encoded by KDHFCO_01005 or KDHFCO_02295 or KDHFCO_03965 or KDHFCO_05495 or KDHFCO_07585 or KDHFCO_07590 or KDHFCO_09030.
- H2O + Cyanoglycoside => beta-D-Glucose + Cyanohydrin in the cytosol. Cyanoglycoside glucohydrolase (EC 3.2.1.21), encoded by KDHFCO_01005 or KDHFCO_02295 or KDHFCO_03965 or KDHFCO_05495 or KDHFCO_07585 or KDHFCO_07590 or KDHFCO_09030.
- H2O + Cyanoglycoside => Cyanohydrin + ALPHA-D-GLUCOSE in the cytosol. Cyanoglycoside glucohydrolase (EC 3.2.1.21), encoded by KDHFCO_01005 or KDHFCO_02295 or KDHFCO_03965 or KDHFCO_05495 or KDHFCO_07585 or KDHFCO_07590 or KDHFCO_09030.
- H2O + beta-D-Glucosyl-2-coumarinate => beta-D-Glucose + 2-Coumarinate in the cytosol. beta-D-Glucosyl-2-coumarinate glucohydrolase (EC 3.2.1.21), encoded by KDHFCO_01005 or KDHFCO_02295 or KDHFCO_03965 or KDHFCO_05495 or KDHFCO_07585 or KDHFCO_07590 or KDHFCO_09030.
- H2O + beta-D-Glucosyl-2-coumarinate => 2-Coumarinate + ALPHA-D-GLUCOSE in the cytosol. beta-D-Glucosyl-2-coumarinate glucohydrolase (EC 3.2.1.21), encoded by KDHFCO_01005 or KDHFCO_02295 or KDHFCO_03965 or KDHFCO_05495 or KDHFCO_07585 or KDHFCO_07590 or KDHFCO_09030.
- H2O + Cellulose => beta-D-Glucose in the cytosol. 1,4-beta-D-Glucan glucohydrolase (EC 3.2.1.21), encoded by KDHFCO_01005 or KDHFCO_02295 or KDHFCO_03965 or KDHFCO_05495 or KDHFCO_07585 or KDHFCO_07590 or KDHFCO_09030.
- 499 H2O + Cellulose-e0 => 500 D-Glucose in the extracellular space. Extracellular cellulose degradation (EC 3.2.1.21), encoded by KDHFCO_01005 or KDHFCO_02295 or KDHFCO_03965 or KDHFCO_05495 or KDHFCO_07585 or KDHFCO_07590 or KDHFCO_09030.

Genes: KDHFCO_01005, KDHFCO_02295, KDHFCO_03965, KDHFCO_05495, KDHFCO_07585, KDHFCO_07590, KDHFCO_09030

Subsystem: firefly bioluminescence